lane821s003036_shovill (franciscozorrilla/soil_auxo): 4 hydroxyphenylacetate catabolism
Organism: an organism or community that the file does not name
8 reactions and 4 genes.
The model file names no subsystems; reactions are grouped by the subsystem or pathway that their identifiers have in BiGG, VMH, KEGG or MetaCyc, so a group may be only a fragment of its pathway.

reaction | equation | compartment | EC | gene rule | PMID
4 hydroxyphenylacetate 3 monooxygenase FADH2 | 4-Hydroxyphenylacetate + FADH2 + O2 => 3-4-Dihydroxyphenylacetate + FAD + H2O | cytosol | 1.14.14.9 | - | -
3 4 dihydroxyphenylacetate 2 3 dioxygenase | 3-4-Dihydroxyphenylacetate + O2 => 2-Hydroxy-5-carboxymethylmuconate-Semialdehyde + H+ | cytosol | 1.13.11.15 | - | -
4 carboxy 2 hydroxymuconate 6 semialdehyde dehydrogenase | 2-Hydroxy-5-carboxymethylmuconate-Semialdehyde + H2O + NAD+ => 5-Carboxymethyl-2-hydroxymuconate + 2 H+ + NADH | cytosol | 1.1.1.312, 1.2.1.60 | contig00001_455 | -
5 carboxymethyl 2 hydroxymuconate delta isomerase | 5-Carboxymethyl-2-hydroxymuconate => 5-Carboxy-2-oxohept-3-enedioate | cytosol | 5.3.3.10 | - | -
5 carboxy 2 oxohept 3 enedioate decarboxylation | 5-Carboxy-2-oxohept-3-enedioate + H+ => 2-Hydroxyhepta-2-4-dienedioate + CO2 | cytosol | - | contig00003_665 | -
2hh24dd hydratase | 2-Hydroxyhepta-2-4-dienedioate + H2O => 4-Hydroxy-2-ketopimelate | cytosol | - | contig00001_457 | -
4h2kpi Lyase | 4-Hydroxy-2-ketopimelate => Pyruvate + Succinic semialdehyde | cytosol | 4.1.2.52 | contig00001_458 | -
4 hydroxyphenylacetate 3 monooxygenase nadh | 4-Hydroxyphenylacetate + H+ + NADH + O2 => 3-4-Dihydroxyphenylacetate + H2O + NAD+ | cytosol | 1.14.14.9 | - | -

Genes: contig00001_457, contig00001_458, contig00001_455, contig00003_665